. (ModelSEED/MicrobiomeNotebooks): biotin biosynthesis I
Organism: Alistipes onderdonkii WAL 8169 = DSM 19147
8 reactions and 8 genes.
The model file names no subsystems; reactions are grouped by the subsystem or pathway that their identifiers have in BiGG, VMH, KEGG or MetaCyc, so a group may be only a fragment of its pathway.

1. 3-oxo-glutaryl-[acp] methyl ester synthase
   Malonyl-acyl-carrierprotein- + Malonyl-acp-methyl-ester ⇌ CO2 + ACP + 3-Ketoglutaryl-ACP-methyl-ester  (cytosol)
   Genes: EMIPPF_06280 or EMIPPF_06315 or EMIPPF_10810

2. 3-oxo-glutaryl-[acp] methyl ester reductase, EC 1.1.1.100
   NADPH + H+ + 3-Ketoglutaryl-ACP-methyl-ester ⇌ NADP + 3-Hydroxyglutaryl-ACP-methyl-ester  (cytosol)
   Genes: EMIPPF_14855 or EMIPPF_01610

3. RXN-11477, EC 4.2.1.59
   3-Hydroxyglutaryl-ACP-methyl-ester → H2O + Enoylglutaryl-ACP-methyl-esters  (cytosol)
   Genes: EMIPPF_06335 or EMIPPF_11780

4. RXN-11478, EC 1.3.1.10
   NADPH + H+ + Enoylglutaryl-ACP-methyl-esters ⇌ NADP + Glutaryl-ACP-methyl-esters  (cytosol)
   Genes: EMIPPF_03465

5. RXN-11479, EC 2.3.1.41
   Malonyl-acyl-carrierprotein- + Glutaryl-ACP-methyl-esters → CO2 + ACP + 3-Ketopimeloyl-ACP-methyl-esters  (cytosol)
   Genes: EMIPPF_06280

6. 3-oxo-pimeloyl-[acp] methyl ester reductase, EC 1.1.1.100
   NADPH + H+ + 3-Ketopimeloyl-ACP-methyl-esters ⇌ NADP + 3-hydroxypimeloyl-ACP-methyl-esters  (cytosol)
   Genes: EMIPPF_14855 or EMIPPF_14855 or EMIPPF_01610

7. RXN-11481, EC 4.2.1.59
   3-hydroxypimeloyl-ACP-methyl-esters → H2O + Enoylpimeloyl-ACP-methyl-esters  (cytosol)
   Genes: EMIPPF_06335 or EMIPPF_11780

8. RXN-11482, EC 1.3.1.10
   NADPH + H+ + Enoylpimeloyl-ACP-methyl-esters ⇌ NADP + O-[S-(6-methoxycarbonylhexanoyl)pantetheine-4'-phosphoryl]-L-serine(1-) residue  (cytosol)
   Genes: EMIPPF_03465